# Cardiolipin Biosynthesis CL(11:0/11:0/a-17:0/i-20:0) (SMP0606561)

Organism: Rattus norvegicus
Category: Metabolite Pathway / Metabolic
Propagated by homology from SMP0182758

## Summary
Cardiolipin (CL) is an important component of the inner mitochondrial membrane where it constitutes about 20% of the total lipid composition. It is essential for the optimal function of numerous enzymes that are involved in mitochondrial energy metabolism (Wikipedia). Cardiolipin biosynthesis occurs mainly in the mitochondria, but there also exists an alternative synthesis route for CDP-diacylglycerol that takes place in the endoplasmic reticulum. This second route may supplement this pathway. All membrane-localized enzymes are coloured dark green in the image. First, dihydroxyacetone phosphate (or glycerone phosphate) from glycolysis is used by the cytosolic enzyme glycerol-3-phosphate dehydrogenase [NAD(+)] to synthesize sn-glycerol 3-phosphate. Second, the mitochondrial outer membrane enzyme glycerol-3-phosphate acyltransferase esterifies an acyl-group to the sn-1 position of sn-glycerol 3-phosphate to form 1-acyl-sn-glycerol 3-phosphate (lysophosphatidic acid or LPA). Third, the enzyme 1-acyl-sn-glycerol-3-phosphate acyltransferase converts LPA into phosphatidic acid (PA or 1,2-diacyl-sn-glycerol 3-phosphate) by esterifying an acyl-group to the sn-2 position of the glycerol backbone. PA is then transferred to the inner mitochondrial membrane to continue cardiolipin synthesis. Fourth, magnesium-dependent phosphatidate cytidylyltransferase catalyzes the conversion of PA into CDP-diacylglycerol. Fifth, CDP-diacylglycerol--glycerol-3-phosphate 3-phosphatidyltransferase synthesizes phosphatidylglycerophosphate (PGP). Sixth, phosphatidylglycerophosphatase and protein-tyrosine phosphatase dephosphorylates PGP to form phosphatidylglycerol (PG). Last, cardiolipin synthase catalyzes the synthesis of cardiolipin by transferring a phosphatidyl group from a second CDP-diacylglycerol to PG. It requires a divalent metal cation cofactor.

## References
PMID 15057822, PMID 22673903, PMID 15489334, PMID 15632090